Pentose phosphate pathway in Conexibacter woesei DSM 14684
Subsystem of KBase model GCF_000025265.1, a genome-scale metabolic model of Conexibacter woesei DSM 14684. It holds 18 reactions and 28 genes.
The model file names no subsystems; reactions are grouped by the subsystem or pathway that their identifiers have in BiGG, VMH, KEGG or MetaCyc, so a group may be only a fragment of its pathway.

1. beta-D-Glucose:NAD+ 1-oxoreductase (rxn01108_c0), EC 1.1.1.118, 1.1.1.47
   NAD + beta-D-Glucose <-> NADH + H+ + Gluconolactone  (cytosol)
   Genes: CWOE_RS07765
   KEGG R01520

2. beta-D-Glucose:NADP+ 1-oxoreductase (rxn01109_c0), EC 1.1.1.119, 1.1.1.47
   NADP + beta-D-Glucose <-> NADPH + H+ + Gluconolactone  (cytosol)
   Genes: CWOE_RS07765
   KEGG R01521

3. D-Glucono-1,5-lactone lactonohydrolase (rxn01107_c0), EC 3.1.1.17
   H2O + Gluconolactone -> H+ + GLCN  (cytosol)
   Genes: CWOE_RS13670 and CWOE_RS01800
   KEGG R01519

4. ATP:D-ribose 5-phosphotransferase (rxn00772_c0), EC 2.7.1.15
   ATP + D-Ribose <-> ADP + H+ + ribose-5-phosphate  (cytosol)
   Genes: CWOE_RS05430 and CWOE_RS29105 and CWOE_RS21990 and CWOE_RS05480 and CWOE_RS05880
   KEGG R01051

5. D-ribose-5-phosphate aldose-ketose-isomerase (rxn00777_c0), EC 5.3.1.6
   ribose-5-phosphate <-> D-Ribulose5-phosphate  (cytosol)
   Genes: CWOE_RS23555 and CWOE_RS23255 and CWOE_RS03105
   KEGG R01056

6. D-Ribulose-5-phosphate 3-epimerase (rxn01116_c0), EC 5.1.3.1
   D-Ribulose5-phosphate <-> D-Xylulose5-phosphate  (cytosol)
   Genes: CWOE_RS18620
   KEGG R01529

7. D-Xylulose 5-phosphate D-glyceraldehyde-3-phosphate-lyase (adding phosphate; acetyl-phosphate-forming) (rxn01187_c0), EC 4.1.2.22, 4.1.2.9
   Phosphate + D-Xylulose5-phosphate -> H2O + Glyceraldehyde3-phosphate + Acetylphosphate  (cytosol)
   Genes: CWOE_RS25015
   KEGG R01621

8. 2-dehydro-3-deoxy-D-gluconate-6-phosphate D-glyceraldehyde-3-phosphate-lyase (rxn03884_c0), EC 4.1.2.-, 4.1.2.14
   2-Keto-3-deoxy-6-phosphogluconate <-> Pyruvate + Glyceraldehyde3-phosphate  (cytosol)
   Genes: CWOE_RS14845 and CWOE_RS19185
   KEGG R05605

9. sedoheptulose-7-phosphate:D-glyceraldehyde-3-phosphate glyceronetransferase (rxn01333_c0), EC 2.2.1.2
   Glyceraldehyde3-phosphate + Sedoheptulose7-phosphate <-> D-fructose-6-phosphate + D-Erythrose4-phosphate  (cytosol)
   Genes: CWOE_RS27490 and CWOE_RS19010 and CWOE_RS23560
   KEGG R08575

10. Sedoheptulose-7-phosphate:D-glyceraldehyde-3-phosphate glycolaldehyde transferase (rxn01200_c0), EC 2.2.1.1
   Glyceraldehyde3-phosphate + Sedoheptulose7-phosphate <-> ribose-5-phosphate + D-Xylulose5-phosphate  (cytosol)
   Genes: CWOE_RS00525
   KEGG R01641

11. ATP:D-ribose-5-phosphate diphosphotransferase (rxn00770_c0), EC 2.7.6.1
   ATP + ribose-5-phosphate <-> AMP + H+ + PRPP  (cytosol)
   Genes: CWOE_RS26345
   KEGG R01049

12. D-Ribose 1,5-phosphomutase (rxn00778_c0), EC 5.4.2.2, 5.4.2.7
   Ribose 1-phosphate <-> ribose-5-phosphate  (cytosol)
   Genes: CWOE_RS15425
   KEGG R01057

13. ATP:2-dehydro-3-deoxy-D-gluconate 6-phosphotransferase (rxn01123_c0), EC 2.7.1.178, 2.7.1.45
   ATP + 2-keto-3-deoxygluconate <-> ADP + H+ + 2-Keto-3-deoxy-6-phosphogluconate  (cytosol)
   Genes: CWOE_RS23485
   KEGG R01541

14. 2-Deoxy-D-ribose 1-phosphate 1,5-phosphomutase (rxn01986_c0), EC 5.4.2.7
   deoxyribose-1-phosphate <-> deoxyribose-5-phosphate  (cytosol)
   Genes: CWOE_RS15425
   KEGG R02749

15. Deoxyribokinase (rxn01987_c0), EC 2.7.1.15
   ADP + H+ + deoxyribose-5-phosphate <-> ATP + Thyminose  (cytosol)
   Genes: CWOE_RS05430 and CWOE_RS29105 and CWOE_RS21990 and CWOE_RS05480 and CWOE_RS05880
   KEGG R02750

16. beta-D-Glucose-6-phosphate:NADP+ 1-oxoreductase (rxn01975_c0), EC 1.1.1.49
   NADP + beta-D-Glucose 6-phosphate <-> NADPH + H+ + 6-phospho-D-glucono-1-5-lactone  (cytosol)
   Genes: CWOE_RS06115 and CWOE_RS24840 and CWOE_RS12515
   KEGG R02736

17. 6-Phospho-D-glucono-1,5-lactone lactonohydrolase (rxn01476_c0), EC 3.1.1.31
   H2O + 6-phospho-D-glucono-1-5-lactone -> H+ + 6-Phospho-D-gluconate  (cytosol)
   Genes: CWOE_RS23565
   KEGG R02035

18. 6-Phospho-D-gluconate:NADP+ 2-oxidoreductase (decarboxylating) (rxn01115_c0), EC 1.1.1.351, 1.1.1.44
   NADP + 6-Phospho-D-gluconate -> NADPH + CO2 + D-Ribulose5-phosphate  (cytosol)
   Genes: CWOE_RS12520 and CWOE_RS21580
   KEGG R01528